Histidine metabolism in Anaerostipes hadrus 2 (metagenomic species pangenome msp_0554)
Subsystem of Gut microbiome atlas model msp_0554, a genome-scale metabolic model of Anaerostipes hadrus 2 (metagenomic species pangenome msp_0554). It holds 10 reactions.
The model file names no subsystems; reactions are grouped by the subsystem or pathway that their identifiers have in BiGG, VMH, KEGG or MetaCyc, so a group may be only a fragment of its pathway.

- ATP + PRPP => PPi + Phosphoribosyl-ATP in the cytosol. 1-(5-Phospho-D-ribosyl)-ATP:pyrophosphate phosphoribosyl-transferase (EC 2.4.2.17), no gene assigned.
- H2O + Phosphoribosyl-ATP => PPi + Phosphoribosyl-AMP in the cytosol. Phosphoribosyl-ATP pyrophosphohydrolase (EC 3.6.1.31), no gene assigned.
- H2O + Phosphoribosyl-AMP <=> phosphoribosylformiminoaicar-phosphate in the cytosol. 1-(5-phospho-D-ribosyl)-AMP 1,6-hydrolase (EC 3.5.4.19), no gene assigned.
- phosphoribosylformiminoaicar-phosphate <=> phosphoribulosylformimino-AICAR-phosphate in the cytosol. N-(5'-Phospho-D-ribosylformimino)-5-amino-1- (EC 5.3.1.16), no gene assigned.
- L-Glutamine + phosphoribulosylformimino-AICAR-phosphate => L-Glutamate + H+ + D-erythro-imidazol-glycerol-phosphate + AICAR in the cytosol. Imidazole-glycerol-3-phosphate synthase (EC 2.4.2.-, 4.1.3.-, 4.3.2.10), no gene assigned.
- 2-Oxoglutarate + L-histidinol-phosphate <=> L-Glutamate + imidazole acetol-phosphate in the cytosol. 5-Amino-2-oxopentanoate:2-oxoglutarate aminotransferase (EC 2.6.1.9), no gene assigned.
- D-erythro-imidazol-glycerol-phosphate => H2O + imidazole acetol-phosphate in the cytosol. D-erythro-1-(Imidazol-4-yl)glycerol 3-phosphate hydro-lyase (EC 4.2.1.19), no gene assigned.
- H2O + L-histidinol-phosphate => Phosphate + H+ + L-Histidinol in the cytosol. L-Histidinol-phosphate phosphohydrolase (EC 3.1.3.15), no gene assigned.
- H2O + NAD + Imidazole acetaldehyde => NADH + 2 H+ + 4-Imidazoleacetate in the cytosol. Imidazole acetaldehyde:NAD+ oxidoreductase (EC 1.2.1.3), no gene assigned.
- H2O + O2 + 3-Methylhistamine => NH3 + H2O2 + Methylimidazoleacetaldehyde in the cytosol. N-Methylhistamine:oxygen oxidoreductase (deaminating) (EC 1.4.3.4), no gene assigned.